Glycolysis / Gluconeogenesis in Treponema pallidum subsp. endemicum
Subsystem of 53436.3 (emmamglass/PATHGENN), a genome-scale metabolic model of Treponema pallidum subsp. endemicum. It holds 18 reactions and 15 genes.
The model file names no subsystems; reactions are grouped by the subsystem or pathway that their identifiers have in BiGG, VMH, KEGG or MetaCyc, so a group may be only a fragment of its pathway.
Identifiers like tpa:TP_0939 are KEGG genes, often of other species, which seem to stand in for this genome's matching genes.

1. pyruvate synthase (rxn35453_c), EC 1.2.7.-, 1.2.7.1
   CoA + Pyruvate + 2 Oxidizedferredoxin <-> CO2 + Acetyl-CoA + 2 Reducedferredoxin + H+  (cytosol)
   Genes: tpa:TP_0939

2. DIHYDLIPACETRANS-RXN (rxn38077_c), EC 2.3.1.12
   Dihydrolipoamide + Acetyl-CoA <-> S-Acetyldihydrolipoamide + CoA  (cytosol)
   Genes: dsh:Dshi_0536

3. Glucokinase (rxn33404_c), EC 2.7.1.1, 2.7.1.2
   beta-D-Glucose + ATP <-> ADP + H+ + beta-D-Glucose 6-phosphate  (cytosol)
   Genes: tpa:TP_0505

4. Glucose-6-Phosphate Isomerase (rxn34220_c), EC 5.1.3.15, 5.3.1.9
   D-glucose-6-phosphate <-> beta-D-Glucose 6-phosphate  (cytosol)
   Genes: tpc:TPECDC2_0475

5. Glucose-6-Phosphate Isomerase (rxn33486_c), EC 5.3.1.9
   beta-D-Glucose 6-phosphate <-> D-fructose-6-phosphate  (cytosol)
   Genes: tpc:TPECDC2_0475

6. ATP:alpha-D-glucose 6-phosphotransferase (rxn38359_c), EC 2.7.1.1, 2.7.1.2
   ALPHA-D-GLUCOSE + ATP <-> ADP + H+ + 6-O-phosphonato-alpha-D-glucopyranose  (cytosol)
   Genes: tpa:TP_0505

7. RXN-6182 (rxn38399_c), EC 5.3.1.9
   6-O-phosphonato-alpha-D-glucopyranose <-> 6-O-phosphonato-beta-D-fructofuranose  (cytosol)
   Genes: tpc:TPECDC2_0475

8. 6-phosphofructokinase (rxn38004_c), EC 2.7.1.11
   ATP + 6-O-phosphonato-beta-D-fructofuranose <-> ADP + H+ + 1,6-di-O-phosphonato-beta-D-fructofuranose  (cytosol)
   Genes: tpa:TP_0108

9. 1,6-Diphosphofructose aldolase (rxn38097_c), EC 4.1.2.13
   1,6-di-O-phosphonato-beta-D-fructofuranose <-> Glycerone-phosphate + Glyceraldehyde3-phosphate  (cytosol)
   Genes: tpa:TP_0662

10. Triosephosphate Isomerase (rxn33035_c), EC 5.3.1.1
   Glyceraldehyde3-phosphate <-> Glycerone-phosphate  (cytosol)
   Genes: tpa:TP_0537

11. 3-phosphoglyceraldehyde dehydrogenase (rxn38113_c), EC 1.2.1.12, 1.2.1.59
   NAD + Phosphate + Glyceraldehyde3-phosphate <-> NADH + H+ + 1,3-Bisphospho-D-glycerate  (cytosol)
   Genes: tpw:TPANIC_0844

12. 3-PGK (rxn38257_c), EC 2.7.2.3
   ATP + 3-Phosphoglycerate <-> 1,3-Bisphospho-D-glycerate + ADP  (cytosol)
   Genes: tpas:TPSea814_000538

13. ALCOHOL-DEHYDROG-RXN (rxn38034_c), EC 1.1.1.1, 1.1.1.71
   Ethanol + NAD <-> NADH + H+ + Acetaldehyde  (cytosol)
   Genes: calo:Cal7507_3911

14. 2-Phospho-D-glycerate 2,3-phosphomutase (rxn35234_c), EC 5.4.2.1, 5.4.2.11, 5.4.2.12
   3-Phosphoglycerate <-> 2-Phospho-D-glycerate  (cytosol)
   Genes: tpa:TP_0168

15. 14-3-2-protein (rxn37953_c), EC 4.2.1.11
   2-Phospho-D-glycerate <-> H2O + Phosphoenolpyruvate  (cytosol)
   Genes: tpa:TP_0817

16. Gtp:Oxaloacetate Carboxy-Lyase (Adding Gtp;Phosphoenolpyruvate-Forming) (rxn00305_c), EC 4.1.1.32
   Oxaloacetate + GTP <-> CO2 + GDP + Phosphoenolpyruvate  (cytosol)
   Genes: tpa:TP_0122

17. Phosphoglucomutase (rxn33867_c), EC 5.4.2.2, 5.4.2.5
   Glucose-1-phosphate <-> D-glucose-6-phosphate  (cytosol)
   Genes: tphg:FUT81_01730 or tpc:TPECDC2_0642

18. Itp:Oxaloacetate Carboxy-Lyase (Adding Itp; Phosphoenolpyruvate-Forming) (rxn00519_c), EC 4.1.1.32
   Oxaloacetate + ITP -> CO2 + Phosphoenolpyruvate + IDP  (cytosol)
   Genes: tpa:TP_0122